EMBL GEMs Staphylococcus saprophyticus subsp saprophyticus ATCC 15305: Nucleotide Salvage Pathway
Organism: Staphylococcus saprophyticus subsp saprophyticus ATCC 15305
84 reactions and 36 genes.
The model file names no subsystems; reactions are grouped by the subsystem or pathway that their identifiers have in BiGG, VMH, KEGG or MetaCyc, so a group may be only a fragment of its pathway.

reaction | equation | compartment | EC | gene rule | PMID
23PDE2pp: 2',3'-cyclic-nucleotide phosphodiesterase (UMP) (periplasm) | 2',3'-Cyclic UMP + H2O -> 3'-UMP + H+ | periplasm | 3.1.4.16 | WP_011303200.1 | -
3NTD2pp: 3'-nucleotidase (UMP) (periplasm) | 3'-UMP + H2O -> Phosphate + Uridine | periplasm | 3.1.3.6 | WP_011303200.1 | -
23PDE4pp: 2',3'-cyclic-nucleotide phosphodiesterase (CMP) (periplasm) | 2',3'-Cyclic CMP + H2O -> 3'-cmp + H+ | periplasm | 3.1.4.16 | WP_011303200.1 | -
3NTD4pp: 3'-nucleotidase (CMP) (periplasm) | 3'-cmp + H2O -> Cytidine + Phosphate | periplasm | 3.1.3.6 | WP_011303200.1 | -
23PDE7pp: 2',3'-cyclic-nucleotide phosphodiesterase (AMP) (periplasm) | 2',3'-Cyclic AMP + H2O -> 3'-AMP + H+ | periplasm | 3.1.4.16 | WP_011303200.1 | -
3NTD7pp: 3'-nucleotidase (AMP) (periplasm) | 3'-AMP + H2O -> Adenosine + Phosphate | periplasm | 3.1.3.6 | WP_011303200.1 | -
23PDE9pp: 2',3'-cyclic-nucleotide phosphodiesterase (GMP) (periplasm) | 2',3'-Cyclic GMP + H2O -> 3'-GMP + H+ | periplasm | 3.1.4.16 | WP_011303200.1 | -
3NTD9pp: 3'-nucleotidase (GMP) (periplasm) | 3'-GMP + H2O -> Guanosine + Phosphate | periplasm | 3.1.3.6 | WP_011303200.1 | -
ADK1: Adenylate kinase | AMP + ATP <-> 2 ADP | cytosol | 2.7.4.3 | WP_011302604.1 | -
ATPHs: ATP amine hydrolysis (spontaneous) | ATP + H+ + H2O -> ITP + Ammonium | cytosol | 3.5.4.18 | none (spontaneous) | -
NTP10: Nucleoside-triphosphatase (ITP) | H2O + ITP -> H+ + IDP + Phosphate | cytosol | 3.6.1.5 | WP_011303295.1 | -
NTPP9: Nucleoside triphosphate pyrophosphorylase (itp) | H2O + ITP -> H+ + IMP + Diphosphate | cytosol | 3.6.1.8 | WP_011303379.1 or WP_011303867.1 | -
CYTK1: Cytidylate kinase (CMP) | ATP + CMP <-> ADP + CDP | cytosol | 2.7.4.25 | WP_002483244.1 | -
NDPK3: Nucleoside-diphosphate kinase (ATP:CDP) | ATP + CDP <-> ADP + CTP | cytosol | 2.7.4.6 | WP_002483252.1 | -
NTP5: Nucleoside-triphosphatase (CTP) | CTP + H2O -> CDP + H+ + Phosphate | cytosol | 3.6.1.5 | WP_011303295.1 | -
RNDR3: Ribonucleoside-diphosphate reductase (CDP) | CDP + Reduced thioredoxin -> DCDP + H2O + Oxidized thioredoxin | cytosol | 1.17.4.1 | WP_011303383.1 or (WP_002483928.1 and WP_011303648.1) | -
CYTK2: Cytidylate kinase (dCMP) | ATP + DCMP <-> ADP + DCDP | cytosol | 2.7.4.25 | WP_002483244.1 | -
NDPK7: Nucleoside-diphosphate kinase (ATP:dCDP) | ATP + DCDP <-> ADP + DCTP | cytosol | 2.7.4.6 | WP_002483252.1 | -
NTPP3: Nucleoside triphosphate pyrophosphorylase (dctp) | DCTP + H2O -> DCMP + H+ + Diphosphate | cytosol | 3.6.1.65 | WP_011303867.1 or WP_011303891.1 | -
NTD3: 5'-nucleotidase (dCMP) | DCMP + H2O -> Deoxycytidine + Phosphate | cytosol | 3.1.3.89 | WP_002483903.1 or WP_011303200.1 | -
NTPP4: Nucleoside triphosphate pyrophosphorylase (ctp) | CTP + H2O -> CMP + H+ + Diphosphate | cytosol | 3.6.1.8 | WP_011303867.1 or WP_011303891.1 | -
RNTR3: Ribonucleoside triphosphate reductase  CTP | CTP + Reduced thioredoxin -> DCTP + H2O + Oxidized thioredoxin | cytosol | 1.17.4.2 | WP_011302142.1 or WP_011303549.1 | -
GTPHs: GTP amine hydrolysis (spontaneous) | GTP + H+ + H2O -> Ammonium + XTP | cytosol | - | none (spontaneous) | -
NTPP11: Nucleoside triphosphate pyrophosphorylase (xtp) | H2O + XTP -> H+ + Diphosphate + Xanthosine 5'-phosphate | cytosol | 3.6.1.66 | WP_011303379.1 | -
NTD10: 5'-nucleotidase (XMP) | H2O + Xanthosine 5'-phosphate -> Phosphate + Xanthosine | cytosol | 3.1.3.5 | WP_011303200.1 | -
XTSNH: Xanthosine hydrolase | H2O + Xanthosine -> D-Ribose + Xanthine | cytosol | 3.2.2.1 | WP_011303447.1 | -
XPPT: Xanthine phosphoribosyltransferase | 5-Phospho-alpha-D-ribose 1-diphosphate + Xanthine -> Diphosphate + Xanthosine 5'-phosphate | cytosol | 2.4.2.8 | WP_002484207.1 or WP_002484266.1 | -
GUAPRT: Guanine phosphoribosyltransferase | Guanine + 5-Phospho-alpha-D-ribose 1-diphosphate -> GMP + Diphosphate | cytosol | 2.4.2.8 | WP_002483102.1 | -
GK1: Guanylate kinase (GMP:ATP) | ATP + GMP <-> ADP + GDP | cytosol | 2.7.4.8 | WP_011303304.1 | -
NTD9: 5'-nucleotidase (GMP) | GMP + H2O -> Guanosine + Phosphate | cytosol | 3.1.3.5 | WP_011303200.1 | -
GSNK: Guanosine kinase | ATP + Guanosine -> ADP + GMP + H+ | cytosol | 2.7.1.73 | - | -
NDPK1: Nucleoside-diphosphate kinase (ATP:GDP) | ATP + GDP <-> ADP + GTP | cytosol | 2.7.4.6 | WP_002483252.1 | -
NDPK2: Nucleoside-diphosphate kinase (ATP:UDP) | ATP + UDP <-> ADP + UTP | cytosol | 2.7.4.6 | WP_002483252.1 | -
NTPP8: Nucleoside triphosphate pyrophosphorylase (utp) | H2O + UTP -> H+ + Diphosphate + UMP | cytosol | 3.6.1.8 | WP_011303867.1 | -
NTD2: 5'-nucleotidase (UMP) | H2O + UMP -> Phosphate + Uridine | cytosol | 3.1.3.5 | WP_011303200.1 or WP_011303333.1 | -
PYNP2r: Pyrimidine-nucleoside phosphorylase (uracil) | Phosphate + Uridine <-> Alpha-D-Ribose 1-phosphate + Uracil | cytosol | 2.4.2.3 | WP_011302654.1 | -
PUNP1: Purine-nucleoside phosphorylase (Adenosine) | Adenosine + Phosphate <-> Adenine + Alpha-D-Ribose 1-phosphate | cytosol | 2.4.2.1 | WP_011302652.1 | -
ADPT: Adenine phosphoribosyltransferase | Adenine + 5-Phospho-alpha-D-ribose 1-diphosphate -> AMP + Diphosphate | cytosol | 2.4.2.8 | WP_002483102.1 | -
PUNP2: Purine-nucleoside phosphorylase (Deoxyadenosine) | Deoxyadenosine + Phosphate <-> 2-Deoxy-D-ribose 1-phosphate + Adenine | cytosol | 2.4.2.1 | WP_011302652.1 | -
DURIPP: Deoxyuridine phosphorylase | Deoxyuridine + Phosphate <-> 2-Deoxy-D-ribose 1-phosphate + Uracil | cytosol | 2.4.2.4 | WP_011302652.1 or WP_011302654.1 | -
PUNP6: Purine-nucleoside phosphorylase (Deoxyinosine) | Deoxyinosine + Phosphate <-> 2-Deoxy-D-ribose 1-phosphate + Hypoxanthine | cytosol | 2.4.2.4 | - | -
TMDPP: Thymidine phosphorylase | Phosphate + Thymidine <-> 2-Deoxy-D-ribose 1-phosphate + Thymine | cytosol | 2.4.2.4 | WP_011302654.1 | -
HXPRT: Hypoxanthine phosphoribosyltransferase (Hypoxanthine) | Hypoxanthine + 5-Phospho-alpha-D-ribose 1-diphosphate -> IMP + Diphosphate | cytosol | 2.4.2.8 | WP_011303864.1 | -
UPPRT: Uracil phosphoribosyltransferase | 5-Phospho-alpha-D-ribose 1-diphosphate + Uracil -> Diphosphate + UMP | cytosol | 2.4.2.9 | WP_011302675.1 or WP_011303315.1 | -
UMPK: UMP kinase | ATP + UMP <-> ADP + UDP | cytosol | 2.7.4.4 | WP_002483244.1 | -
URIK1: Uridine kinase  ATPUridine | ATP + Uridine -> ADP + H+ + UMP | cytosol | 2.7.1.48 | WP_011302972.1 | -
URIK2: Uridine kinase (GTP:Uridine) | GTP + Uridine -> GDP + H+ + UMP | cytosol | 2.7.1.48 | WP_011302972.1 | -
RNTR4: Ribonucleoside triphosphate reductase  UTP | Reduced thioredoxin + UTP -> DUTP + H2O + Oxidized thioredoxin | cytosol | 1.17.4.2 | WP_011302142.1 or WP_011303549.1 | -
NDPK6: Nucleoside-diphosphate kinase (ATP:dUDP) | ATP + DUDP <-> ADP + DUTP | cytosol | 2.7.4.6 | WP_002483252.1 | -
NNATr: Nicotinate-nucleotide adenylyltransferase | ATP + H+ + Nicotinate D-ribonucleotide <-> Deamino-NAD+ + Diphosphate | cytosol | 2.7.7.18 | WP_011302984.1 | -
NTD12: 5'-nucleotidase (dIMP) | DIMP + H2O -> Deoxyinosine + Phosphate | cytosol | - | WP_002483903.1 | -
NTD4: 5'-nucleotidase (CMP) | CMP + H2O -> Cytidine + Phosphate | cytosol | 3.1.3.91 | WP_011303200.1 | -
CYTD: Cytidine deaminase | Cytidine + H+ + H2O -> Ammonium + Uridine | cytosol | 3.5.4.5 | WP_002483164.1 | -
CYTDK2: Cytidine kinase (GTP) | Cytidine + GTP -> CMP + GDP + H+ | cytosol | 2.7.1.48 | WP_011302972.1 | -
NTD7: 5'-nucleotidase (AMP) | AMP + H2O -> Adenosine + Phosphate | cytosol | 3.1.3.5 | WP_011303200.1 | -
ADA: Adenosine deaminase | Adenosine + H+ + H2O -> Inosine + Ammonium | cytosol | 3.5.4.4 | WP_011303989.1 | -
INSH: Inosine hydrolase | H2O + Inosine -> Hypoxanthine + D-Ribose | cytosol | 3.2.2.8 | WP_011302202.1 or WP_011303447.1 | -
ADNK1: Adenosine kinase | Adenosine + ATP -> ADP + AMP + H+ | cytosol | 2.7.1.74 | WP_011303790.1 | -
NTP3: Nucleoside-triphosphatase (GTP) | GTP + H2O -> GDP + H+ + Phosphate | cytosol | 3.6.5.6 | WP_011303295.1 | -
NTPP2: Nucleoside triphosphate pyrophosphorylase (gtp) | GTP + H2O -> GMP + H+ + Diphosphate | cytosol | 3.6.1.8 | WP_011303867.1 | -
NTPP6: Nucleoside triphosphate pyrophosphorylase (atp) | ATP + H2O -> AMP + H+ + Diphosphate | cytosol | 3.6.1.8 | WP_011303867.1 | -
RNDR1: Ribonucleoside-diphosphate reductase (ADP) | ADP + Reduced thioredoxin -> DADP + H2O + Oxidized thioredoxin | cytosol | 1.17.4.1 | WP_011303383.1 or (WP_002483928.1 and WP_011303648.1) | -
DADK: Deoxyadenylate kinase | ATP + DAMP <-> ADP + DADP | cytosol | 2.7.4.3 | WP_011303077.1 | -
NDPK8: Nucleoside-diphosphate kinase (ATP:dADP) | ATP + DADP <-> ADP + DATP | cytosol | 2.7.4.6 | WP_002483252.1 | -
NTPP5: Nucleoside triphosphate pyrophosphorylase (datp) | DATP + H2O -> DAMP + H+ + Diphosphate | cytosol | 3.6.1.19 | WP_011303867.1 | -
NTD6: 5'-nucleotidase (dAMP) | DAMP + H2O -> Deoxyadenosine + Phosphate | cytosol | 3.1.3.89 | WP_002483903.1 or WP_011303200.1 | -
DADA: Deoxyadenosine deaminase | Deoxyadenosine + H+ + H2O -> Deoxyinosine + Ammonium | cytosol | 3.5.4.4 | WP_011303989.1 | -
RNDR2: Ribonucleoside-diphosphate reductase (GDP) | GDP + Reduced thioredoxin -> DGDP + H2O + Oxidized thioredoxin | cytosol | 1.17.4.1 | WP_011303383.1 or (WP_002483928.1 and WP_011303648.1) | -
DGK1: Deoxyguanylate kinase (dGMP:ATP) | ATP + DGMP <-> ADP + DGDP | cytosol | 2.7.4.8 | WP_011303304.1 | -
NDPK5: Nucleoside-diphosphate kinase (ATP:dGDP) | ATP + DGDP <-> ADP + DGTP | cytosol | 2.7.4.6 | WP_002483252.1 | -
NTPP1: Nucleoside triphosphate pyrophosphorylase (dgtp) | DGTP + H2O -> DGMP + H+ + Diphosphate | cytosol | 3.6.1.19 | WP_011303867.1 | -
NTD8: 5'-nucleotidase (dGMP) | DGMP + H2O -> Deoxyguanosine + Phosphate | cytosol | 3.1.3.89 | WP_002483903.1 or WP_011303200.1 | -
RNDR4: Ribonucleoside-diphosphate reductase (UDP) | Reduced thioredoxin + UDP -> DUDP + H2O + Oxidized thioredoxin | cytosol | 1.17.4.1 | WP_011303383.1 or (WP_002483928.1 and WP_011303648.1) | -
URIDK2r: Uridylate kinase (dUMP) | ATP + DUMP <-> ADP + DUDP | cytosol | 2.7.4.9 | WP_002483465.1 | -
RNTR1: Ribonucleoside triphosphate reductase  ATP | ATP + Reduced thioredoxin -> DATP + H2O + Oxidized thioredoxin | cytosol | 1.17.4.2 | WP_011302142.1 or WP_011303549.1 | -
RNTR2: Ribonucleoside triphosphate reductase  GTP | GTP + Reduced thioredoxin -> DGTP + H2O + Oxidized thioredoxin | cytosol | 1.17.4.2 | WP_011302142.1 or WP_011303549.1 | -
DTMPK: DTMP kinase | ATP + DTMP <-> ADP + DTDP | cytosol | 2.7.4.9 | WP_011303882.1 | -
NDPK4: Nucleoside-diphosphate kinase (ATP:dTDP) | ATP + DTDP <-> ADP + DTTP | cytosol | 2.7.4.6 | WP_002483252.1 | -
NTPP7: Nucleoside triphosphate pyrophosphorylase (dttp) | DTTP + H2O -> DTMP + H+ + Diphosphate | cytosol | 3.6.1.19 | WP_011303867.1 | -
NTD5: 5'-nucleotidase (dTMP) | DTMP + H2O -> Phosphate + Thymidine | cytosol | 3.1.3.89 | WP_002483903.1 or WP_011303200.1 or WP_011303333.1 | -
TMDK1: Thymidine kinase (ATP:thymidine) | ATP + Thymidine -> ADP + DTMP + H+ | cytosol | 2.7.1.21 | WP_011302669.1 | -
DURIK1: Deoxyuridine kinase (ATP:Deoxyuridine) | ATP + Deoxyuridine -> ADP + DUMP + H+ | cytosol | 2.7.1.21 | WP_011302669.1 | -
NTD1: 5'-nucleotidase (dUMP) | DUMP + H2O -> Deoxyuridine + Phosphate | cytosol | 3.1.3.89 | WP_002483903.1 or WP_011303200.1 or WP_011303333.1 | -
TMDS: Thymidylate synthase | DUMP + 5,10-Methylenetetrahydrofolate -> 7,8-Dihydrofolate + DTMP | cytosol | 2.1.1.45 | WP_011303096.1 | -